Model Exported from COBRA Toolbox (emilpaulitz/PCM): starch synthesis
Organism: an organism or community that the file does not name
17 reactions and 9 genes.

1. G1P adenylyltransferase (AGPase_h_EXP_1), EC 2.7.7.27
   Adenosine 5-triphosphate + H+, proton + Glucose 1-phosphate + 0.208739 prot_G00021 + 0.227647 prot_G00536 => Diphosphate, Pyrophosphate + ADP-Glucose  (chloroplast)
   Genes: ATAre_1_1G14520 and ATAre_1_2G21030
   Rhea 12120, 12121; KEGG R00948; MetaNetX MNXR145051

2. starch synthase (StS_h1_EXP_1), EC 2.4.1.21
   H2O, water + ADP-Glucose + 0.0610711 prot_G00792 => Adenosine 5-diphosphate + H+, proton + Starch, X+1 glucose units  (chloroplast)
   Genes: ATAre_1_3G10200
   KEGG R06049

3. G1P adenylyltransferase (AGPase_h_EXP_2), EC 2.7.7.27
   Adenosine 5-triphosphate + H+, proton + Glucose 1-phosphate + 0.208739 prot_G00021 + 0.225247 prot_G01278 => Diphosphate, Pyrophosphate + ADP-Glucose  (chloroplast)
   Genes: ATAre_1_1G14520 and ATAre_1_5G26650
   Rhea 12120, 12121; KEGG R00948; MetaNetX MNXR145051

4. starch synthase (StS_h1_EXP_2), EC 2.4.1.21
   H2O, water + ADP-Glucose + 0.0825993 prot_G00953 => Adenosine 5-diphosphate + H+, proton + Starch, X+1 glucose units  (chloroplast)
   Genes: ATAre_1_4G25430
   KEGG R06049

5. G1P adenylyltransferase (AGPase_h_EXP_3), EC 2.7.7.27
   Adenosine 5-triphosphate + H+, proton + Glucose 1-phosphate + 0.227647 prot_G00536 + 0.220574 prot_G01296 => Diphosphate, Pyrophosphate + ADP-Glucose  (chloroplast)
   Genes: ATAre_1_2G21030 and ATAre_1_5G46480
   Rhea 12120, 12121; KEGG R00948; MetaNetX MNXR145051

6. starch synthase (StS_h1_EXP_3), EC 2.4.1.21
   H2O, water + ADP-Glucose + 0.0503178 prot_G01206 => Adenosine 5-diphosphate + H+, proton + Starch, X+1 glucose units  (chloroplast)
   Genes: ATAre_1_5G30830
   KEGG R06049

7. G1P adenylyltransferase (AGPase_h_EXP_4), EC 2.7.7.27
   Adenosine 5-triphosphate + H+, proton + Glucose 1-phosphate + 0.225247 prot_G01278 + 0.220574 prot_G01296 => Diphosphate, Pyrophosphate + ADP-Glucose  (chloroplast)
   Genes: ATAre_1_5G26650 and ATAre_1_5G46480
   Rhea 12120, 12121; KEGG R00948; MetaNetX MNXR145051

8. starch synthase (StS_h2_EXP_1), EC 2.4.1.21
   ADP-Glucose + Starch, X+1 glucose units + 0.0610711 prot_G00792 => Adenosine 5-diphosphate + H+, proton + Starch, X+2 glucose units  (chloroplast)
   Genes: ATAre_1_3G10200
   KEGG R06049

9. G1P adenylyltransferase (AGPase_h_EXP_5), EC 2.7.7.27
   Adenosine 5-triphosphate + H+, proton + Glucose 1-phosphate + 0.208739 prot_G00021 + 0.268301 prot_P55230 => Diphosphate, Pyrophosphate + ADP-Glucose  (chloroplast)
   Genes: ATAre_1_1G14520 and At1g27680
   Rhea 12120, 12121; KEGG R00948; MetaNetX MNXR145051

10. starch synthase (StS_h2_EXP_2), EC 2.4.1.21
   ADP-Glucose + Starch, X+1 glucose units + 0.0825993 prot_G00953 => Adenosine 5-diphosphate + H+, proton + Starch, X+2 glucose units  (chloroplast)
   Genes: ATAre_1_4G25430
   KEGG R06049

11. G1P adenylyltransferase (AGPase_h_EXP_6), EC 2.7.7.27
   Adenosine 5-triphosphate + H+, proton + Glucose 1-phosphate + 0.220574 prot_G01296 + 0.268301 prot_P55230 => Diphosphate, Pyrophosphate + ADP-Glucose  (chloroplast)
   Genes: ATAre_1_5G46480 and At1g27680
   Rhea 12120, 12121; KEGG R00948; MetaNetX MNXR145051

12. starch synthase (StS_h2_EXP_3), EC 2.4.1.21
   ADP-Glucose + Starch, X+1 glucose units + 0.0503178 prot_G01206 => Adenosine 5-diphosphate + H+, proton + Starch, X+2 glucose units  (chloroplast)
   Genes: ATAre_1_5G30830
   KEGG R06049

13. starch synthase (StS_h3_EXP_1), EC 2.4.1.21
   ADP-Glucose + Starch, X+2 glucose units + 0.0610711 prot_G00792 => Adenosine 5-diphosphate + H+, proton + Starch, X+3 glucose units  (chloroplast)
   Genes: ATAre_1_3G10200
   KEGG R06049

14. starch synthase (StS_h3_EXP_2), EC 2.4.1.21
   ADP-Glucose + Starch, X+2 glucose units + 0.0825993 prot_G00953 => Adenosine 5-diphosphate + H+, proton + Starch, X+3 glucose units  (chloroplast)
   Genes: ATAre_1_4G25430
   KEGG R06049

15. starch synthase (StS_h3_EXP_3), EC 2.4.1.21
   ADP-Glucose + Starch, X+2 glucose units + 0.0503178 prot_G01206 => Adenosine 5-diphosphate + H+, proton + Starch, X+3 glucose units  (chloroplast)
   Genes: ATAre_1_5G30830
   KEGG R06049

16. Phosphoglucomutase (PGM_h), EC 5.4.2.2
   beta-D-glucose 6-phosphate + 0.0396001 prot_G01360 => Glucose 1-phosphate  (chloroplast)
   Genes: ATAre_1_5G49760
   KEGG R08639; MetaNetX MNXR145962

17. Phosphoglucomutase (reversible) (PGM_h_REV), EC 5.4.2.2
   Glucose 1-phosphate + 0.116747 prot_G01360 => beta-D-glucose 6-phosphate  (chloroplast)
   Genes: ATAre_1_5G49760
   KEGG R08639; MetaNetX MNXR145962

Genes: ATAre_1_1G14520, ATAre_1_2G21030, ATAre_1_5G26650, ATAre_1_5G46480, At1g27680, ATAre_1_5G49760, ATAre_1_3G10200, ATAre_1_4G25430, ATAre_1_5G30830